Exchange and demand reactions in Achromobacter xylosoxidans
Subsystem of Achromobacter xylosoxidans GCA_001276005.1 (cristalzucsd/Achromobacter_xylosoxidans), a genome-scale metabolic model of Achromobacter xylosoxidans. It holds 356 reactions.

Boundary reactions, extracellular, both ways: Phosphate; CO2; Iron (Fe3+); H+; Manganese; Succinate; Fe2+; Zinc; Magnesium; Calcium; Nickel; Copper; Selenate; Co2+; H2O; Molybdate; Sulfate; Ammonium; Potassium; Sodium; Chloride; O2; Tungstate; Selenite.
Boundary reactions, extracellular, leaves the system: L-Methionine; L-Methionine Sulfoxide; N-Acetyl-D-glucosamine; Cellobiose; L-Carnitine; Hypoxanthine; L-Isoleucine; Choline; L-Lactate; L-Leucine; D-Gluconate; Nitrate; Ornithine; L-Glutamine; L-Proline; Glycerol; D-Mannose; Adenine; 4-Aminobutanoate; Acetate; 2-Oxoglutarate; L-Alanine; L-Arginine; L-Aspartate; Pyruvate; Thymidine; D-Ribose; L-Tyrosine; Cytidine; Deoxycytidine; Fumarate; D-Sorbitol; L-Glutamate; Guanine; Biotin; Putrescine; Spermidine; Thymine; Xanthosine; D-Glucose; Allantoin; Uracil; L-Valine; Xanthine; Deoxyguanosine; L-Arabinose; D-Fructose; D-Galactose; D-Xylose; Deoxyuridine; Formate; Glycine; Hydrogen; L-Lysine; L-Serine; Thiamin; L-Tryptophan; Deoxyinosine; FMN; Oxidized glutathione; Trimethylamine N-oxide; Acetaldehyde; Melibiose; Sucrose; Trehalose; Hexadecenoate (n-C16:1); D-Lactate; Tetradecenoate (n-C14:1); Hydrogen sulfide; Reduced glutathione; Meso-2,6-Diaminoheptanedioate; N-Acetylneuraminate; AMP; Dihydroxyacetone; L-Fucose; D-Methionine; L-tartrate; Taurine; Maltopentaose; D-Glyceraldehyde; D-Glucuronate; NMN; Urea; D-Fructose 6-phosphate; L-Rhamnose; Tetradecanoate (n-C14:0); Glycolate; D-Glucose 6-phosphate; 2-Dehydro-3-deoxy-D-gluconate; S-Methyl-L-methionine; D-Galactarate; L-Idonate; Indole; 3-hydroxycinnamic acid; Acetoacetate; N-Acetyl-D-mannosamine; D-Galacturonate; Adenosine; Inosine; Glycerol 3-phosphate; Butyrate (n-C4:0); Lactose; Octadecanoate (n-C18:0); Cob(I)alamin; Nicotinate; Deoxyadenosine; D-Serine; D-Glucosamine 6-phosphate; 1,5-Diaminopentane; Octadecenoate (n-C18:1); Cyanate; D-Galactonate; Glycine betaine; Sulfite; L-Ascorbate; Beta-Alanine; Agmatine; Myo-Inositol hexakisphosphate; Phosphonate; Hexanoate (n-C6:0); L-Lyxose; N-Acetylmuramate; Decanoate (n-C10:0); D-Allose; Octanoate (n-C8:0); Gamma-butyrobetaine; L-Xylulose; GDP; GTP; Trimethylamine; D-Fructuronate; Maltotriose; Cobinamide; Aerobactin; Coprogen; Methane; Adenosylcobalamin; Propionate (n-C3:0); Nitric oxide; Flavin adenine dinucleotide oxidized; Methanol; Fe(III)dicitrate; Fe(III)hydroxamate; Ferrichrome; Fe-enterobactin; Generic ferrioxamine-Fe-III; 3 AMP; Guanosine 3 phosphate; 3 UMP; (R)-Glycerate.
Boundary reactions, extracellular, leaves the system: (enterobacterial common antigen)x4 core oligosaccharide lipid A; D-Malate; Mercury charged 2; Protoheme; Methanesulfonate; 2',3'-Cyclic AMP; 2',3'-Cyclic GMP; 2',3'-Cyclic UMP; Sulfoacetate; Butanesulfonate; Ethanesulfonate; Tyramine; IMP; Fe(III)hydoxamate, unloaded; 2,3-diaminopropionate; Cadmium; Enterochelin; Ferrichrome minus Fe(III); Cys Gly; N,N'-diacetylchitobiose; GMP; Hydrogen peroxide; UMP; Pyridoxamine; Fructoselysine; Phosphoethanolamine KDO(2)-lipid (A); Hepta-acylated core oligosaccharide lipid A (E. coli); Ethanolamine; Hexadecanoate (n-C16:0); D-Glucarate; D-Alanine; D-Mannitol; Maltose; (R)-Pantothenate; L-Asparagine; Citrate; L-Malate; D-Glucosamine; Myo-Inositol; L-Phenylalanine; L-Threonine; Uridine; Dodecanoate (n-C12:0); Alpha-D-Ribose 5-phosphate; Glycerol 2-phosphate; Hepta-acylated KDO(2)-lipid (A); CMP; Maltohexaose; Cytosine; Ethanol; Sn-Glycero-3-phosphoethanolamine; Phenylacetaldehyde; L-Histidine; Dimethyl sulfoxide; (S)-Propane-1,2-diol; Phenylpropanoate; N-Acetyl-D-glucosamine 1-phosphate; Galactitol; D-Glucuronate 1-phosphate; L-Threonine O-3-phosphate; Formaldehyde; Pyridoxine; N-Acetyl-D-galactosamine; Sulfur dioxide; Dimethyl sulfide; N-Acetyl-D-galactosamine 1-phosphate; Hydrogen cyanide; Phosphotyrosine; UDP-N-acetyl-D-glucosamine; UDP-N-acetyl-D-galactosamine; UDPglucose; UDPgalactose; UDP-D-glucuronate; 1,4-alpha-D-glucan; O-Phospho-L-serine; Xanthosine 5'-phosphate; DAMP; DIMP C10H12N4O7P; Isethionic acid; Arsenite; Thiocyanate; Ferric 2,3-dihydroxybenzoylserine; Ferroxamine minus Fe(3); Sn-Glycero-3-phosphocholine; Glycerophosphoglycerol; Sn-Glycero-3-phospho-1-inositol; Glycerophosphoserine; Phenethylamine; 3,4-Dihydroxyphenylacetaldehyde; L-Cysteine; Guanosine; Orotate; 2(alpha-D-Mannosyl)-D-glycerate; L-methionine-R-sulfoxide; DGMP; 4-Hydroxyphenylacetaldehyde; 3-(3-hydroxy-phenyl)propionate; D-Mannose 6-phosphate; Thiosulfate; Nitrous oxide; Maltotetraose; D-Alanyl-D-alanine; DTMP; Lipoate; Pyridoxal; D-Glucose 1-phosphate; L-Prolinylglycine; Beta D-Galactose; DUMP; (R)-Propane-1,2-diol; Superoxide anion; Alpha-D-Galactose 1-phosphate; DCMP; 2',3'-Cyclic CMP; 3 CMP; Urate; Shikimate; Coprogen unloaded (no Fe(III)); Silver; D-Cysteine; O-Acetyl-L-serine; Cu+; Aerobactin minus Fe3; Dopamine; D-tartrate; L-Galactonate; L-Homoserine; D-Carnitine; L-alanine-D-glutamate-meso-2,6-diaminoheptanedioate-D-alanine; 5-Dehydro-D-gluconate; L-alanine-D-glutamate-meso-2,6-diaminoheptanedioate; Psicoselysine; N-Acetyl-D-glucosamine(anhydrous)N-Acetylmuramic acid; Propanal; L-alanine-D-glutamate; 5-Methylthio-D-ribose; L-alanine-L-glutamate; Tetracycline; Minocycline; Arbutin; D-Xylonate; (2R,4S)-2-methyl-2,3,3,4-tetrahydroxytetrahydrofuran; Doxorubicin; 2,3-Dihydroxypropane-1-sulfonate; Cesium ion; Fusidic acid; Methylphosphonic acid; Chloramphenicol; Novobiocin; 2 Deoxy D glucose.
Boundary reactions, extracellular, leaves the system: Sulphoquinovose; 4-aminobenzoyl-glutamate; Rifampin; 1-O-methyl-Beta-D-glucuronate; Quinate; 3-Hydroxypropanoate; 2-Oxobutanoate; Glyoxylate; Glycogen; Gamma-glutamyl-gamma aminobutyric acid; 4-Hydroxybenzoate; Oxalate; N-Acetyl-L-glutamate; D-Glutamate; L-Citrulline; Hydroxylamine; Gly asp L; Gly glu L; L alanylglycine; Gly pro L; Ala L asp L; Ala Gln; Ala L glu L; Ala His; Ala Leu; Ala L Thr L; Gly asn L; Gly Gln; Gly Met; Met L ala L.
Boundary reactions, cytoplasm, leaves the system: Uracil.
Boundary reactions, extracellular, closed by default: Nitrite.